NAD metabolism in Citrobacter freundii ATCC 8090 = MTCC 1658
Subsystem of AGORA 1.03 Citrobacter freundii ATCC 8090 = MTCC 1658, a genome-scale metabolic model of Citrobacter freundii ATCC 8090 = MTCC 1658. It holds 23 reactions and 25 genes.

1. L-aspartate oxidase (ASPO1), EC 1.4.3.16, 1.4.3.2
   L-aspartate(1-) + H2O + O2 => Hydrogen peroxide + Ammonium + Oxaloacetate  (cytosol)
   Genes: g.23271.CDS.2983

2. L-aspartate oxidase (ASPO5), EC 1.5.99
   L-aspartate(1-) + Fumarate => H+ + Iminoaspartate + Succinate  (cytosol)

3. quinolinate synthase (QULNS), EC 2.5.1.72
   Dihydroxyacetone phosphate + Iminoaspartate => 2 H2O + phosphate + quinolinate(2-)  (cytosol)
   Genes: 1006003.3.peg.1165

4. Nicotinate-Nucleotide Diphosphorylase (Carboxylating) (NNDPR), EC 2.4.2.19
   2 H+ + 5-Phospho-alpha-D-ribose 1-diphosphate + quinolinate(2-) => CO2 + Nicotinate D-ribonucleotide + Diphosphate  (cytosol)
   Genes: 1006003.3.peg.1378

5. Nicotinate-Nucleotide Adenylyltransferase (NNATr), EC 2.7.7.1, 2.7.7.18
   ATP + H+ + Nicotinate D-ribonucleotide => Deamino-NAD+ + Diphosphate  (cytosol)
   Genes: 1006003.3.peg.92

6. NAD synthase (nh3) (NADS1), EC 6.3.1.5, 6.3.5.1
   ATP + Deamino-NAD+ + Ammonium => AMP + H+ + NAD+ + Diphosphate  (cytosol)
   Genes: 1006003.3.peg.3818

7. NAD Synthase (Glutamine-Hydrolysing) (NADS2), EC 6.3.5.1
   ATP + Deamino-NAD+ + L-glutamine + H2O => AMP + L-glutamate(1-) + H+ + NAD+ + Diphosphate  (cytosol)

8. Nicotinate-nucleotide dimethylbenzimidazole phosphoribosyltransferase (NNDMBRT), EC 2.4.2.21
   5,6-Dimethylbenzimidazole + Nicotinate D-ribonucleotide => N1-(5-Phospho-alpha-D-ribosyl)-5,6-dimethylbenzimidazole + H+ + Nicotinate  (cytosol)
   Genes: g.23271.CDS.2959

9. NAPRTase (NAPRT), EC 2.4.2.11
   H+ + Nicotinate + 5-Phospho-alpha-D-ribose 1-diphosphate => Nicotinate D-ribonucleotide + Diphosphate  (cytosol)
   Genes: g.23271.CDS.371

10. Nicotinate D-Ribonucleotide Phosphohydrolase (NT5C), EC 3.1.3.-, 3.1.3.5
   H2O + Nicotinate D-ribonucleotide => Nicotinate D-ribonucleoside + phosphate  (cytosol)
   Genes: g.23271.CDS.290 or g.23271.CDS.3108 or g.23271.CDS.350 or g.23271.CDS.13 or g.23271.CDS.756

11. nucleotide phosphatase (NP1_r), EC 2.4.2.1
   H+ + Nicotinate + alpha-D-Ribose 1-phosphate <=> Nicotinate D-ribonucleoside + phosphate  (cytosol)
   Genes: g.23271.CDS.1326

12. Nicotinamide-D-Ribonucleotide Amidohydrolase (r0527)
   H2O + NMN <=> Ammonium + Nicotinate D-ribonucleotide  (cytosol)
   Genes: g.23271.CDS.77

13. L-aspartate oxidase (ASPO6), EC 1.4.3.16
   L-aspartate(1-) + O2 => Hydrogen peroxide + H+ + Iminoaspartate  (cytosol)
   Genes: g.23271.CDS.2983

14. L-aspartate oxidase (ASPO7)
   L-aspartate(1-) + FMN => Reduced FMN + H+ + Iminoaspartate  (cytosol)
   Genes: 1006003.3.peg.2016

15. NAD Kinase (NADK), EC 2.7.1.23
   ATP + NAD+ => ADP + H+ + NADP+  (cytosol)
   Genes: g.23271.CDS.2863

16. NAD kinase (dTTP) (NADK2), EC 2.7.1.23
   dTTP + NAD+ => dTDP + H+ + NADP+  (cytosol)
   Genes: g.23271.CDS.2863

17. NAD(P) transhydrogenase (B-specific) (THD1)
   NAD+ + NADPH <=> NADH + NADP+  (cytosol)
   Genes: ((g.23271.CDS.3311)) or ((g.23271.CDS.193)) or ((g.23271.CDS.101))

18. NAD(P) transhydrogenase (THD2), EC 1.6.1.1
   2 H+ [extracellular space] + NADH [cytosol] + NADP+ [cytosol] => 2 H+ [cytosol] + NAD+ [cytosol] + NADPH [cytosol]
   Genes: ((g.23271.CDS.101) and (g.23271.CDS.193)) or ((g.23271.CDS.3311))

19. nicotinamide-nucleotide adenylyltransferase (NMNAT), EC 2.7.7.1, 2.7.7.18
   ATP + H+ + NMN => NAD+ + Diphosphate  (cytosol)
   Genes: ((g.23271.CDS.1073)) or ((g.23271.CDS.971))

20. NMN phosphatase (NMNPH)
   ADP + H+ + NMN => ATP + N-Ribosylnicotinamide  (cytosol)
   Genes: ((g.23271.CDS.1073)) or ((g.23271.CDS.1062))

21. Purine-Nucleoside Phosphorylase (PNP), EC 2.4.2, 2.4.2.1
   phosphate + N-Ribosylnicotinamide <=> H+ + Nicotinamide + alpha-D-Ribose 1-phosphate  (cytosol)
   Genes: g.23271.CDS.1326

22. Nicotinamide Ribotide (NMN) Synthetase (NMNS), EC 2.4.2.12
   H+ + Nicotinamide + 5-Phospho-alpha-D-ribose 1-diphosphate => NMN + Diphosphate  (cytosol)
   Genes: g.23271.CDS.1931

23. nicotinamidase (NNAM), EC 3.5.1.19
   H2O + Nicotinamide => Nicotinate + Ammonium  (cytosol)
   Genes: g.23271.CDS.3091 or g.23271.CDS.4572

Genes: g.23271.CDS.2983, 1006003.3.peg.2016, g.23271.CDS.2863, 1006003.3.peg.3818, g.23271.CDS.371, g.23271.CDS.1073, g.23271.CDS.971, g.23271.CDS.1062, g.23271.CDS.1931, g.23271.CDS.3091, g.23271.CDS.4572, 1006003.3.peg.92, g.23271.CDS.2959, 1006003.3.peg.1378, g.23271.CDS.1326, g.23271.CDS.290, g.23271.CDS.3108, g.23271.CDS.350, g.23271.CDS.13, g.23271.CDS.756, 1006003.3.peg.1165, g.23271.CDS.3311, g.23271.CDS.193, g.23271.CDS.101, g.23271.CDS.77